Cholesterol biosynthesis 2 in Homo sapiens
Subsystem of blankName (saracardoso/Metabolic_Models), a genome-scale metabolic model of Homo sapiens. It holds 4 reactions and 3 genes.

- 5alpha-cholesta-7,24-dien-3beta-ol + H+ + NADPH → lathosterol + NADP+ in the cytosol. MAR01533 (EC 1.3.1.72), encoded by DHCR24. PMID 7946524. KEGG R05703; MetaNetX MNXR109773, MNXR96690.
- H+ + lathosterol + NADH + O2 → 2 H2O + NAD+ + provitamin D3 in the cytosol. MAR01557 (EC 1.14.21.6), encoded by SC5D. PMID 11731337, 7946524. KEGG R07215; MetaNetX MNXR101245, MNXR110903.
- H+ + NADPH + provitamin D3 → cholesterol + NADP+ in the cytosol. MAR01565 (EC 1.3.1.21), encoded by DHCR7. PMID 15670717, 7946524, 9465114. KEGG R01456; MetaNetX MNXR107004, MNXR97384.
- H+ + lathosterol + NADPH + O2 → 2 H2O + NADP+ + provitamin D3 in the cytosol. MAR01558 (EC 1.14.21.6), encoded by SC5D. PMID 11731337, 7946524. KEGG R07215; MetaNetX MNXR101245, MNXR110903.